AGORA 1.03 Megamonas hypermegale ART12/1: Nucleotide interconversion
Organism: Megamonas hypermegale ART12/1
52 reactions and 33 genes.

- AMP + ATP ⇌ 2 ADP in the cytosol. Adenylate Kinase (EC 2.7.4.3), encoded by 657316.3.peg.1916.
- AMP + triphosphate(5-) ⇌ ADP + Diphosphate in the cytosol. adenylate kinase (Inorganic triphosphate) (EC 2.7.4.3), encoded by 657316.3.peg.1916.
- AMP + GTP ⇌ ADP + GDP in the cytosol. Adentylate Kinase (GTP) (EC 2.7.4.10, 2.7.4.4), encoded by 657316.3.peg.1916.
- ATP → 3,5-cyclic AMP(1-) + Diphosphate in the cytosol. Adenylate Cyclase (EC 4.6.1.1), encoded by 657316.3.peg.22.
- ADPribose + H2O → AMP + 2 H+ + alpha-D-Ribose 5-phosphate in the cytosol. ADPribose Diphosphatase (EC 3.6.1.13), encoded by 657316.3.peg.687.
- L-aspartate(1-) + GTP + IMP → N6-(1,2-Dicarboxyethyl)-AMP + GDP + 2 H+ + phosphate in the cytosol. Adenylosuccinate Synthase (EC 6.3.4.4), encoded by 657316.3.peg.431.
- H2O + adenosine 3,5-bismonophosphate(4-) → AMP + phosphate in the cytosol. 3, 5-Bisphosphate Nucleotidase (EC 3.1.3.7, 3.1.3.97), no gene assigned.
- ATP + Cytidine → ADP + CMP + H+ in the cytosol. ATPcytidine 5-Phosphotransferase (EC 2.7.1.213, 2.7.1.48), encoded by 657316.3.peg.800 and 657316.3.peg.801.
- Cytidine + GTP → CMP + GDP + H+ in the cytosol. cytidine kinase (GTP) (EC 2.7.1.213, 2.7.1.48), encoded by 657316.3.peg.800 and 657316.3.peg.801.
- ATP + CMP ⇌ ADP + CDP in the cytosol. Cytidylate Kinase (CMP) (EC 2.7.4.14, 2.7.4.25), encoded by (657316.3.peg.1116 and 657316.3.peg.1119) or 657316.3.peg.123 or 657316.3.peg.1972 or 657316.3.peg.208 or (657316.3.peg.2258 and 657316.3.peg.2259) or 657316.3.peg.2347 or 657316.3.peg.420 or 657316.3.peg.718 or (657316.3.peg.922 and 657316.3.peg.923).
- AMP + CTP ⇌ ADP + CDP in the cytosol. adenylate kinase (CTP), encoded by 657316.3.peg.1916.
- ATP + CDP ⇌ ADP + CTP in the cytosol. Nucleoside-Diphosphate Kinase (ATP:CDP) (EC 2.7.4.6), encoded by 657316.3.peg.1441.
- CTP + Reduced thioredoxin → dCTP + H2O + Oxidized thioredoxin in the cytosol. ribonucleoside-triphosphate reductase (CTP) (EC 1.17.4.2), encoded by 657316.3.peg.108 and 657316.3.peg.109 and 657316.3.peg.110.
- AMP + dCTP ⇌ ADP + dCDP in the cytosol. adenylate kinase (dCTP), encoded by 657316.3.peg.1916.
- ATP + dCMP ⇌ ADP + dCDP in the cytosol. Cytidylate Kinase (dCMP) (EC 2.7.4.13, 2.7.4.14, 2.7.4.25), encoded by (657316.3.peg.1116 and 657316.3.peg.1119) or 657316.3.peg.123 or 657316.3.peg.1972 or 657316.3.peg.208 or (657316.3.peg.2258 and 657316.3.peg.2259) or 657316.3.peg.2347 or 657316.3.peg.420 or 657316.3.peg.718 or (657316.3.peg.922 and 657316.3.peg.923).
- ATP + dCDP ⇌ ADP + dCTP in the cytosol. Nucleoside-Diphosphate Kinase (ATP:dCDP) (EC 2.7.4.6), encoded by 657316.3.peg.1441.
- ATP + dGMP ⇌ ADP + dGDP in the cytosol. Deoxyguanylate Kinase (dGMP:ATP) (EC 2.7.4.12, 2.7.4.13, 2.7.4.8), encoded by 657316.3.peg.808.
- AMP + dGTP ⇌ ADP + dGDP in the cytosol. adenylate kinase (dGTP), encoded by 657316.3.peg.1916.
- ATP + dGDP ⇌ ADP + dGTP in the cytosol. Nucleoside-Diphosphate Kinase (ATP:dGDP) (EC 2.7.4.6), encoded by 657316.3.peg.1441.
- Deoxyuridine + phosphate ⇌ 2-Deoxy-D-ribose 1-phosphate + uracil in the cytosol. Deoxyuridine Phosphorylase (EC 2.4.2.1, 2.4.2.2, 2.4.2.3), encoded by (657316.3.peg.1718 and 657316.3.peg.1719) or 657316.3.peg.2728.
- H2O + IMP + NAD+ → H+ + NADH + Xanthosine 5-phosphate in the cytosol. IMP Dehydrogenase (EC 1.1.1.205), encoded by 657316.3.peg.1481.
- ATP + L-glutamine + H2O + Xanthosine 5-phosphate → AMP + L-glutamate(1-) + GMP + 2 H+ + Diphosphate in the cytosol. GMP Synthase (EC 6.3.5.2), encoded by 657316.3.peg.1512 and 657316.3.peg.1513.
- ATP + GMP ⇌ ADP + GDP in the cytosol. Guanylate Kinase (GMP:ATP) (EC 2.7.4.8), encoded by 657316.3.peg.808.
- dATP + GMP ⇌ dADP + GDP in the cytosol. guanylate kinase (GMPdATP) (EC 2.7.4.8), encoded by 657316.3.peg.808.
- AMP + dATP ⇌ ADP + dADP in the cytosol. adenylate kinase (dATP), encoded by 657316.3.peg.1916.
- ATP + dADP ⇌ ADP + dATP in the cytosol. Nucleoside-Diphosphate Kinase (ATP:dADP) (EC 2.7.4.6), encoded by 657316.3.peg.1441.
- ATP + dAMP(2-) ⇌ ADP + dADP in the cytosol. ATP:AMP Phosphotransferase Ec:2.7.4.11, encoded by 657316.3.peg.1916.
- GMP + H2O → Guanosine + phosphate in the cytosol. 5-Nucleotidase (GMP) (EC 3.1.3.5), encoded by 657316.3.peg.1736.
- H2O + Xanthosine 5-phosphate → phosphate + xanthosine in the cytosol. 5-Nucleotidase (XMP) (EC 3.1.3.5), encoded by 657316.3.peg.1736.
- phosphate + xanthosine ⇌ alpha-D-Ribose 1-phosphate + Xanthine in the cytosol. Purine-Nucleoside Phosphorylase (Xanthosine) (EC 2.4.2.-, 2.4.2.1), encoded by 657316.3.peg.2728.
- Adenosine + phosphate ⇌ Adenine + alpha-D-Ribose 1-phosphate in the cytosol. Purine-Nucleoside Phosphorylase (Adenosine) (EC 2.4.2.1), encoded by 657316.3.peg.2728.
- ATP + GDP ⇌ ADP + GTP in the cytosol. Nucleoside-Diphosphate Kinase (ATP:GDP) (EC 2.7.4.6), encoded by 657316.3.peg.1441.
- ATP + UDP ⇌ ADP + UTP in the cytosol. Nucleoside-Diphosphate Kinase (ATP:UDP) (EC 2.7.4.6), encoded by 657316.3.peg.1441.
- ATP + Ammonium + UTP → ADP + CTP + 2 H+ + phosphate in the cytosol. CTP Synthase (NH3) (EC 6.3.4.2), encoded by 657316.3.peg.1707.
- Cytidine + UTP → CMP + H+ + UDP in the cytosol. UTPcytidine 5-phosphotransferase, encoded by 657316.3.peg.800 and 657316.3.peg.801.
- Reduced thioredoxin + UTP → dUTP + H2O + Oxidized thioredoxin in the cytosol. ribonucleoside-triphosphate reductase (UTP) (EC 1.17.4.2), encoded by 657316.3.peg.108 and 657316.3.peg.109 and 657316.3.peg.110.
- AMP + dUTP ⇌ ADP + dUDP in the cytosol. adenylate kinase (dUTP), encoded by 657316.3.peg.1916.
- ATP + dUDP ⇌ ADP + dUTP in the cytosol. Nucleoside-Diphosphate Kinase (ATP:dUDP) (EC 2.7.4.6), encoded by 657316.3.peg.1441.
- ATP + dUMP ⇌ ADP + dUDP in the cytosol. ATP:dUMP Phosphotransferase, encoded by 657316.3.peg.1294.
- AMP + UTP ⇌ ADP + UDP in the cytosol. Uridine triphosphate:AMP phosphotransferase, encoded by 657316.3.peg.1916.
- dAMP(2-) + H2O → 2-deoxyadenosine + phosphate in the cytosol. 5-Nucleotidase (dAMP) (EC 3.1.3.5, 3.1.3.89), encoded by 657316.3.peg.1736.
- AMP + H2O → Adenosine + phosphate in the cytosol. 5-Nucleotidase (AMP) (EC 3.1.3.5), encoded by 657316.3.peg.1736.
- dGMP + H2O → Deoxyguanosine + phosphate in the cytosol. 5-Nucleotidase (dGMP) (EC 3.1.3.5, 3.1.3.89), encoded by 657316.3.peg.1736.
- ATP + Reduced thioredoxin → dATP + H2O + Oxidized thioredoxin in the cytosol. ribonucleoside-triphosphate reductase (ATP) (EC 1.17.4.2), encoded by 657316.3.peg.108 and 657316.3.peg.109 and 657316.3.peg.110.
- GTP + Reduced thioredoxin → dGTP + H2O + Oxidized thioredoxin in the cytosol. ribonucleoside-triphosphate reductase (GTP) (EC 1.17.4.2), encoded by 657316.3.peg.108 and 657316.3.peg.109 and 657316.3.peg.110.
- dUMP + FADH2 + 5,10-Methylenetetrahydrofolate → dTMP + FAD + 5,6,7,8-Tetrahydrofolate in the cytosol. thymidylate synthase  (Flavin-dependent, NAD), no gene assigned.
- ATP + dTMP → ADP + dTDP in the cytosol. DTMP Kinase (EC 2.7.4.12, 2.7.4.13, 2.7.4.9), encoded by 657316.3.peg.1770.
- AMP + dTTP ⇌ ADP + dTDP in the cytosol. adenylate kinase (dTTP), encoded by 657316.3.peg.1916.
- ATP + dTDP ⇌ ADP + dTTP in the cytosol. Nucleoside-Diphosphate Kinase (ATP:dTDP) (EC 2.7.4.6), encoded by 657316.3.peg.1441.
- ATP + UMP ⇌ ADP + UDP in the cytosol. UMP Kinase (EC 2.7.4.14, 2.7.4.22, 2.7.4.4), encoded by 657316.3.peg.1294.
- Cytidine + ITP(3-) → CMP + H+ + IDP(3-) in the cytosol. ITPcytidine 5-phosphotransferase, encoded by (657316.3.peg.1116 and 657316.3.peg.1119) or 657316.3.peg.123 or 657316.3.peg.1972 or 657316.3.peg.208 or (657316.3.peg.2258 and 657316.3.peg.2259) or 657316.3.peg.2347 or 657316.3.peg.420 or 657316.3.peg.718 or (657316.3.peg.922 and 657316.3.peg.923).
- ATP + IDP(3-) ⇌ ADP + ITP(3-) in the cytosol. Nucleoside-Diphosphate Kinase (ATP:IDP) (EC 2.7.4.6), encoded by 657316.3.peg.1441.

Genes: 657316.3.peg.1916, 657316.3.peg.22, 657316.3.peg.687, 657316.3.peg.431, 657316.3.peg.1707, 657316.3.peg.800, 657316.3.peg.801, 657316.3.peg.1116, 657316.3.peg.1119, 657316.3.peg.123, 657316.3.peg.1972, 657316.3.peg.208, 657316.3.peg.2258, 657316.3.peg.2259, 657316.3.peg.2347, 657316.3.peg.420, 657316.3.peg.718, 657316.3.peg.922, 657316.3.peg.923, 657316.3.peg.808, 657316.3.peg.1770, 657316.3.peg.1718, 657316.3.peg.1719, 657316.3.peg.2728, 657316.3.peg.1512, 657316.3.peg.1513, 657316.3.peg.1481, 657316.3.peg.1441, 657316.3.peg.1736, 657316.3.peg.108, 657316.3.peg.109, 657316.3.peg.110, 657316.3.peg.1294